GEM-MIT1002_RAST_SEED_model (C-CoMP-STC/GEM-mit1002): One carbon pool by folate
Organism: Alteromonas macleodii
9 reactions and 12 genes.
The model file names no subsystems; reactions are grouped by the subsystem or pathway that their identifiers have in BiGG, VMH, KEGG or MetaCyc, so a group may be only a fragment of its pathway.

reaction | equation | compartment | EC | gene rule | PMID
5-methyltetrahydrofolate:NADP+ oxidoreductase | NADP + 5-Methyltetrahydrofolate <=> NADPH + H+ + 5-10-Methylenetetrahydrofolate | cytosol_0 | 1.5.1.20 | MIT1002_03670 | -
5-methyltetrahydrofolate:NAD+ oxidoreductase | NAD + 5-Methyltetrahydrofolate <=> NADH + H+ + 5-10-Methylenetetrahydrofolate | cytosol_0 | 1.5.1.20 | MIT1002_03670 | -
5-Formyltetrahydrofolate:L-glutamate N-formiminotransferase | L-Glutamate + 5-Formyltetrahydrofolate <=> H+ + Tetrahydrofolate + N-Formyl-L-glutamate | cytosol_0 | 2.1.2.5 | MIT1002_00019 or MIT1002_00327 or MIT1002_00244 | -
rxn03005 | 2 H+ + Tetrahydrofolate + N-Formyl-GAR <=> H2O + 5-10-Methenyltetrahydrofolate + GAR | cytosol_0 | 2.1.2.2 | MIT1002_02220 | -
S Aminomethyldihydrolipoylprotein 6S tetrahydrofolate aminomethyltransferase ammonia forming | H2O + 5-10-Methenyltetrahydrofolate <=> H+ + 5-Formyltetrahydrofolate | cytosol_0 | 2.1.2.10 | MIT1002_02220 or MIT1002_00553 or MIT1002_02702 | -
5-Formyltetrahydrofolate cyclo-ligase (ADP-forming) | ATP + 5-Formyltetrahydrofolate => ADP + Phosphate + 5-10-Methenyltetrahydrofolate | cytosol_0 | 6.3.3.2 | MIT1002_02991 | -
Trimethylsulfonium:tetrahydrofolate N-methyltransferase | Tetrahydrofolate + Trimethylsulfonium <=> H+ + 5-Methyltetrahydrofolate + Methyl sulfide | cytosol_0 | 2.1.1.19 | MIT1002_03054 | -
5,6,7,8-Tetrahydrofolate:NADP+ oxidoreductase | NADP + Tetrahydrofolate <=> NADPH + H+ + Dihydrofolate | cytosol_0 | 1.5.1.3 | MIT1002_00624 or MIT1002_01601 or MIT1002_03759 | -
Dihydrofolate:NADP+ oxidoreductase | NADP + Dihydrofolate <=> NADPH + H+ + Folate | cytosol_0 | 1.5.1.3 | MIT1002_00624 or MIT1002_01601 or MIT1002_03759 | -